AGORA2 Campylobacter jejuni subsp jejuni 1336: Alanine and aspartate metabolism
Organism: Campylobacter jejuni subsp jejuni 1336
10 reactions and 13 genes.

reaction | equation | compartment | EC | gene rule | PMID
ALAR: Alanine Racemase | L-alanine ⇌ D-alanine | cytosol | 5.1.1.1 | 683082.3.486.peg | -
ALAALA: D-alanine--D-alanine ligase (EC 6.3.2.4) | 2 D-alanine + ATP → ADP + D-Alanyl-D-alanine + H+ + phosphate | cytosol | 6.3.2.4 | - | -
NACASPAH: N-Acetyl-L-Aspartate Amidohydrolase | N-acetyl-L-aspartate(2-) + H2O → Acetate + L-aspartate | cytosol | 3.5.1.15 | C1336_RS07455 | -
ARGSS: Argininosuccinate Synthase | L-aspartate + ATP + L-citrulline → AMP + N(omega)-(L-Arginino)succinate + H+ + Diphosphate | cytosol | 6.3.4.5 | 683082.3.114_23.peg | -
ARGSL: Argininosuccinate Lyase | N(omega)-(L-Arginino)succinate ⇌ L-arginine + Fumarate | cytosol | 4.3.2.1 | 683082.3.1046_25.peg or 683082.3.512_26.peg or 683082.3.66_25.peg | -
ASPNH4L: L Aspartate ammonia ligase ADP forming | L-aspartate + ATP + Ammonium ⇌ ADP + L-asparagine + H+ + phosphate | cytosol | - | WP_002831077.1 | -
HAGAT: L-Asparagine:hydroxylamine gamma-aspartyltransferase | L-asparagine + H+ + Hydroxylamine ⇌ L-Aspartylhydroxamate + Ammonium | cytosol | - | WP_002860823.1 | -
r0127: L-Asparagine Amidohydrolase / Cyanoamino Acid Metabolism / Nitrogen Metabolism Ec:3.5.1.1 Ec:3.5.1.38 | L-asparagine + H2O → L-aspartate + Ammonium | cytosol | 3.5.1.38 | 683082.3.72_15.peg | -
ASPT: L-aspartase | L-aspartate → Fumarate + Ammonium | cytosol | 4.3.1.1 | WP_002854440.1 or C1336_RS07615 | -
ASPTA: Aspartate Transaminase | 2-Oxoglutarate + L-aspartate ⇌ L-glutamate + Oxaloacetate | cytosol | 2.6.1.1 | 683082.3.1347.peg or 683082.3.181.peg | -